SRR9274796.asm1 (Gibbons-Lab/2021_microbiome_course_data): PHAs Metabolism
Organism: an organism or community that the file does not name
73 reactions and 1 gene.
The model file names no subsystems; reactions are grouped by the subsystem or pathway that their identifiers have in BiGG, VMH, KEGG or MetaCyc, so a group may be only a fragment of its pathway.

1. 3R  3 Hydroxyacyl CoANADP oxidoreductase
   3 oxo 4Z decenoyl CoA + H+ + Nicotinamide adenine dinucleotide phosphate - reduced <=> 3 Hydroxy 4Z decenoyl CoA + Nicotinamide adenine dinucleotide phosphate  (cytosol)

2. 3 hydroxyacyl Coa dehydratase   R  3 hydroxy  4Z  decenyl CoA
   3 Hydroxy 4Z decenoyl CoA <=> 2 trans 4 cis decadienoyl CoA + H2O  (cytosol)

3. R hydroxy phenyl acyl CoA thioesterase  C101
   3 Hydroxy 4Z decenoyl CoA + H2O => 3 Hydroxy 4Z decenic acid + Coenzyme A + H+  (cytosol)
   Genes: k141_22_83

4. R 3 Hydroxyacid Acyl CoA Synthetase  C101
   3 Hydroxy 4Z decenic acid + ATP + Coenzyme A => 3 Hydroxy 4Z decenoyl CoA + AMP + Diphosphate  (cytosol)

5. R  Hydroxyacyl CoANADP oxidoreductase
   3 oxo 5Z tetradecenyl CoA + H+ + Nicotinamide adenine dinucleotide phosphate - reduced <=> 3 hydroxy 5Z tetradecenyl CoA + Nicotinamide adenine dinucleotide phosphate  (cytosol)

6. 3 hydroxyacyl Coa dehydratase   3R  3 hydroxy  5Z  tetradecenyl CoA
   3 hydroxy 5Z tetradecenyl CoA <=> H2O + Trans cis tetradeca 2 5 dienoyl CoA  (cytosol)

7. R hydroxy acyl CoA thioesterase  C141
   3 hydroxy 5Z tetradecenyl CoA + H2O => 3 hydroxy 5Z tetradecenic acid + Coenzyme A + H+  (cytosol)
   Genes: k141_22_83

8. R 3 Hydroxyacid Acyl CoA Synthetase  C141
   3 hydroxy 5Z tetradecenic acid + ATP + Coenzyme A => 3 hydroxy 5Z tetradecenyl CoA + AMP + Diphosphate  (cytosol)

9. 3R  3 Hydroxyacyl CoANADP oxidoreductase
   3 oxoheptanoyl CoA + H+ + Nicotinamide adenine dinucleotide phosphate - reduced <=> 3 Hydroxyheptanoyl CoA + Nicotinamide adenine dinucleotide phosphate  (cytosol)

10. 3 hydroxyacyl Coa dehydratase   3R  3 hydroxyheptanoyl CoA
   3 Hydroxyheptanoyl CoA <=> H2O + Hep 2 enoyl CoA  (cytosol)

11. R hydroxy acyl CoA thioesterase  C70
   3 Hydroxyheptanoyl CoA + H2O => 3 hydroxyheptanoic acid + Coenzyme A + H+  (cytosol)
   Genes: k141_22_83

12. R 3 Hydroxyacid Acyl CoA Synthetase  C70
   3 hydroxyheptanoic acid + ATP + Coenzyme A => 3 Hydroxyheptanoyl CoA + AMP + Diphosphate  (cytosol)

13. 3R  3 Hydroxyacyl CoANADP oxidoreductase
   3 Oxononanoyl CoA + H+ + Nicotinamide adenine dinucleotide phosphate - reduced <=> 3 Hydroxynonanoyl CoA + Nicotinamide adenine dinucleotide phosphate  (cytosol)

14. 3 hydroxyacyl Coa dehydratase   3R  3 hydroxynonanoyl CoA
   3 Hydroxynonanoyl CoA <=> H2O + Nona 2 enoyl CoA  (cytosol)

15. R hydroxy acyl CoA thioesterase  C90
   3 Hydroxynonanoyl CoA + H2O => 3 hydroxynonanoic acid + Coenzyme A + H+  (cytosol)
   Genes: k141_22_83

16. R 3 Hydroxyacid Acyl CoA Synthetase  C90
   3 hydroxynonanoic acid + ATP + Coenzyme A => 3 Hydroxynonanoyl CoA + AMP + Diphosphate  (cytosol)

17. R  Hydroxyacyl CoANADP oxidoreductase
   3 Oxophenyldecanoyl CoA + H+ + Nicotinamide adenine dinucleotide phosphate - reduced <=> 3 Hydroxyphenyldecanoyl CoA + Nicotinamide adenine dinucleotide phosphate  (cytosol)

18. 3 hydroxyacyl Coa dehydratase   3R  3 hydroxyphenyldecanoyl CoA
   3 Hydroxyphenyldecanoyl CoA <=> H2O + Phenyl deca 2 enoyl CoA  (cytosol)

19. R hydroxy phenyl acyl CoA thioesterase  Phenyl C100
   3 Hydroxyphenyldecanoyl CoA + H2O => 3 Hydroxy 10 phenyldecanoic acid + Coenzyme A + H+  (cytosol)
   Genes: k141_22_83

20. R 3 Hydroxyacid Acyl CoA Synthetase  Phenyl C100
   3 Hydroxy 10 phenyldecanoic acid + ATP + Coenzyme A => 3 Hydroxyphenyldecanoyl CoA + AMP + Diphosphate  (cytosol)

21. R  Hydroxyacyl CoANADP oxidoreductase
   3 Oxophenylbutanoyl CoA + H+ + Nicotinamide adenine dinucleotide phosphate - reduced <=> 3 Hydroxyphenylbutanoyl CoA + Nicotinamide adenine dinucleotide phosphate  (cytosol)

22. 3 hydroxyacyl Coa dehydratase   3R  3 hydroxyphenylbutanoyl CoA
   3 Hydroxyphenylbutanoyl CoA <=> H2O + 4 Phenyl but 2 enoyl CoA  (cytosol)

23. R hydroxy phenyl acyl CoA thioesterase  Phenyl C40
   3 Hydroxyphenylbutanoyl CoA + H2O => 3 Hydroxyphenylbutanoic acid + Coenzyme A + H+  (cytosol)
   Genes: k141_22_83

24. R 3 Hydroxyacid Acyl CoA Synthetase  Phenyl C40
   3 Hydroxyphenylbutanoic acid + ATP + Coenzyme A => 3 Hydroxyphenylbutanoyl CoA + AMP + Diphosphate  (cytosol)

25. R  Hydroxyacyl CoANADP oxidoreductase
   3 Oxophenylpentanoyl CoA + H+ + Nicotinamide adenine dinucleotide phosphate - reduced <=> 3 Hydroxyphenylpentanoyl CoA + Nicotinamide adenine dinucleotide phosphate  (cytosol)

26. 3 hydroxyacyl Coa dehydratase   3R  3 hydroxyphenylpentanoyl CoA
   3 Hydroxyphenylpentanoyl CoA <=> H2O + Phenyl pent 2 enoyl CoA  (cytosol)

27. R hydroxy phenyl acyl CoA thioesterase  Phenyl C50
   3 Hydroxyphenylpentanoyl CoA + H2O => 3 Hydroxy 5 phenylpentanoic acic + Coenzyme A + H+  (cytosol)
   Genes: k141_22_83

28. R 3 Hydroxyacid Acyl CoA Synthetase  Phenyl C50
   3 Hydroxy 5 phenylpentanoic acic + ATP + Coenzyme A => 3 Hydroxyphenylpentanoyl CoA + AMP + Diphosphate  (cytosol)

29. R  Hydroxyacyl CoANADP oxidoreductase
   3 Oxophenylhexanoyl CoA + H+ + Nicotinamide adenine dinucleotide phosphate - reduced <=> 3 Hydroxyphenylhexanoyl CoA + Nicotinamide adenine dinucleotide phosphate  (cytosol)

30. 3 hydroxyacyl Coa dehydratase   3R  3 hydroxyphenylhexanoyl CoA
   3 Hydroxyphenylhexanoyl CoA <=> H2O + Phenyl hexa 2 enoyl CoA  (cytosol)

31. R hydroxy phenyl acyl CoA thioesterase  Phenyl C60
   3 Hydroxyphenylhexanoyl CoA + H2O => 3 Hydroxy 6 phenylhexanoic acid + Coenzyme A + H+  (cytosol)
   Genes: k141_22_83

32. R 3 Hydroxyacid Acyl CoA Synthetase  Phenyl C60
   3 Hydroxy 6 phenylhexanoic acid + ATP + Coenzyme A => 3 Hydroxyphenylhexanoyl CoA + AMP + Diphosphate  (cytosol)

33. R  Hydroxyacyl CoANADP oxidoreductase
   3 Oxophenylheptanoyl CoA + H+ + Nicotinamide adenine dinucleotide phosphate - reduced <=> 3 Hydroxyphenylheptanoyl CoA + Nicotinamide adenine dinucleotide phosphate  (cytosol)

34. 3 hydroxyacyl Coa dehydratase   3R  3 hydroxyphenylheptanoyl CoA
   3 Hydroxyphenylheptanoyl CoA <=> H2O + Phenyl hepta 2 enoyl CoA  (cytosol)

35. R hydroxy phenyl acyl CoA thioesterase  Phenyl C70
   3 Hydroxyphenylheptanoyl CoA + H2O => 3 Hydroxy 7 phenylheptanoic acid + Coenzyme A + H+  (cytosol)
   Genes: k141_22_83

36. R 3 Hydroxyacid Acyl CoA Synthetase  Phenyl C70
   3 Hydroxy 7 phenylheptanoic acid + ATP + Coenzyme A => 3 Hydroxyphenylheptanoyl CoA + AMP + Diphosphate  (cytosol)

37. R  Hydroxyacyl CoANADP oxidoreductase
   3 Oxophenyloctanoyl CoA + H+ + Nicotinamide adenine dinucleotide phosphate - reduced <=> 3 Hydroxyphenyloctanoyl CoA + Nicotinamide adenine dinucleotide phosphate  (cytosol)

38. 3 hydroxyacyl Coa dehydratase   3R  3 hydroxyphenyloctanoyl CoA
   3 Hydroxyphenyloctanoyl CoA <=> H2O + Phenyl octa 2 enoyl CoA  (cytosol)

39. R hydroxy phenyl acyl CoA thioesterase  Phenyl C80
   3 Hydroxyphenyloctanoyl CoA + H2O => 3 Hydroxy 8 phenyloctanoic acid + Coenzyme A + H+  (cytosol)
   Genes: k141_22_83

40. R 3 Hydroxyacid Acyl CoA Synthetase  Phenyl C80
   3 Hydroxy 8 phenyloctanoic acid + ATP + Coenzyme A => 3 Hydroxyphenyloctanoyl CoA + AMP + Diphosphate  (cytosol)

41. R  Hydroxyacyl CoANADP oxidoreductase
   3 Oxophenylnonanoyl CoA + H+ + Nicotinamide adenine dinucleotide phosphate - reduced <=> 3 Hydroxyphenylnonanoyl CoA + Nicotinamide adenine dinucleotide phosphate  (cytosol)

42. 3 hydroxyacyl Coa dehydratase   3R  3 hydroxyphenylnonanoyl CoA
   3 Hydroxyphenylnonanoyl CoA <=> H2O + Phenyl nona 2 enoyl CoA  (cytosol)

43. R hydroxy phenyl acyl CoA thioesterase  Phenyl C90
   3 Hydroxyphenylnonanoyl CoA + H2O => 3 Hydroxy 9 phenylnonanoic acid + Coenzyme A + H+  (cytosol)
   Genes: k141_22_83

44. R 3 Hydroxyacid Acyl CoA Synthetase  Phenyl C90
   3 Hydroxy 9 phenylnonanoic acid + ATP + Coenzyme A => 3 Hydroxyphenylnonanoyl CoA + AMP + Diphosphate  (cytosol)

45. R  Hydroxyacyl CoANADP oxidoreductase
   3 Oxo 6 acetylthiohexanoyl CoA + H+ + Nicotinamide adenine dinucleotide phosphate - reduced <=> 3 Hydroxy 6 acetylthiohexanoyl CoA + Nicotinamide adenine dinucleotide phosphate  (cytosol)

46. 3 hydroxyacyl Coa dehydratase   3R  3 hydroxy 6 acetylthiohexanoyl CoA
   3 Hydroxy 6 acetylthiohexanoyl CoA <=> 6 acetylthiohex 2 enoyl CoA + H2O  (cytosol)

47. R hydroxy acetylthio acyl CoA thioesterase  Acetylthio C60
   3 Hydroxy 6 acetylthiohexanoyl CoA + H2O => 3 Hydroxy 6acetylthiohexanoic acid + Coenzyme A + H+  (cytosol)
   Genes: k141_22_83

48. R 3 Hydroxyacid Acyl CoA Synthetase  Acetylthio C60
   3 Hydroxy 6acetylthiohexanoic acid + ATP + Coenzyme A => 3 Hydroxy 6 acetylthiohexanoyl CoA + AMP + Diphosphate  (cytosol)

49. R 3 Hydroxyacid Acyl CoA Synthetase  C100
   3 hydroxydecanoic acid + ATP + Coenzyme A => (R)-Hydroxydecanoyl-CoA + AMP + Diphosphate  (cytosol)

50. R hydroxy acyl CoA thioesterase  C100
   (R)-Hydroxydecanoyl-CoA + H2O => 3 hydroxydecanoic acid + Coenzyme A + H+  (cytosol)
   Genes: k141_22_83

51. R 3 Hydroxyacid Acyl CoA Synthetase  C120
   3 Hydroxydodecanoic acid + ATP + Coenzyme A => (R)-3-Hydroxydodecanoyl-CoA + AMP + Diphosphate  (cytosol)

52. R hydroxy acyl CoA thioesterase  C120
   (R)-3-Hydroxydodecanoyl-CoA + H2O => 3 Hydroxydodecanoic acid + Coenzyme A + H+  (cytosol)
   Genes: k141_22_83

53. R 3 Hydroxyacid Acyl CoA Synthetase  C121
   3 Hydroxydodecanoic 5 en acid + ATP + Coenzyme A => (R)-Hydroxydodecanoyl-5-en-CoA + AMP + Diphosphate  (cytosol)

54. R hydroxy acyl CoA thioesterase  C121
   (R)-Hydroxydodecanoyl-5-en-CoA + H2O => 3 Hydroxydodecanoic 5 en acid + Coenzyme A + H+  (cytosol)
   Genes: k141_22_83

55. R 3 Hydroxyacid Acyl CoA Synthetase  C121d6
   3 Hydroxydodecanoic 6 en acid + ATP + Coenzyme A => 3 hydroxy 6Z dodedecenyl CoA + AMP + Diphosphate  (cytosol)

56. R hydroxy acyl CoA thioesterase  C121d6
   3 hydroxy 6Z dodedecenyl CoA + H2O => 3 Hydroxydodecanoic 6 en acid + Coenzyme A + H+  (cytosol)
   Genes: k141_22_83

57. R 3 Hydroxyacid Acyl CoA Synthetase  C140
   3 Hydroxytetradecanoic acid + ATP + Coenzyme A => (R)-3-hydroxytetradecanoyl-coa + AMP + Diphosphate  (cytosol)

58. R hydroxy acyl CoA thioesterase  C140
   (R)-3-hydroxytetradecanoyl-coa + H2O => 3 Hydroxytetradecanoic acid + Coenzyme A + H+  (cytosol)
   Genes: k141_22_83

59. R 3 Hydroxyacid Acyl CoA Synthetase  C141
   3 hydroxy cis myristol 7 en + ATP + Coenzyme A => (R)-3-hydroxy-cis-myristol-7-eoyl-CoA + AMP + Diphosphate  (cytosol)

60. R hydroxy acyl CoA thioesterase  C141
   (R)-3-hydroxy-cis-myristol-7-eoyl-CoA + H2O => 3 hydroxy cis myristol 7 en + Coenzyme A + H+  (cytosol)
   Genes: k141_22_83

61. R 3 Hydroxyacid Acyl CoA Synthetase  C142
   3 hydroxy 5Z 8Z tetradecedienic acid + ATP + Coenzyme A => 3 hydroxy 5Z 8Z tetradecedienyl CoA + AMP + Diphosphate  (cytosol)

62. 3 hydroxyacyl Coa dehydratase   3R  3 hydroxy 5Z 8Z  tetradecedienyl CoA
   3 hydroxy 5Z 8Z tetradecedienyl CoA <=> H2O + Trans cis cis tetradec 2 5 8 trienoyl CoA  (cytosol)

63. R hydroxy acyl CoA thioesterase  C142
   3 hydroxy 5Z 8Z tetradecedienyl CoA + H2O => 3 hydroxy 5Z 8Z tetradecedienic acid + Coenzyme A + H+  (cytosol)
   Genes: k141_22_83

64. R 3 Hydroxyacid Acyl CoA Synthetase  C160
   3 Hydroxyhexadecanoic acid + ATP + Coenzyme A => 3 Hydroxyhexadecanoyl CoA + AMP + Diphosphate  (cytosol)

65. R hydroxy acyl CoA thioesterase  C160
   3 Hydroxyhexadecanoyl CoA + H2O => 3 Hydroxyhexadecanoic acid + Coenzyme A + H+  (cytosol)
   Genes: k141_22_83

66. R 3 Hydroxyacid Acyl CoA Synthetase  C50
   3 Hydroxypentanoic acid + ATP + Coenzyme A => 3 Hydroxpypentoyl CoA + AMP + Diphosphate  (cytosol)

67. R hydroxy acyl CoA thioesterase  C50
   3 Hydroxpypentoyl CoA + H2O => 3 Hydroxypentanoic acid + Coenzyme A + H+  (cytosol)
   Genes: k141_22_83

68. R 3 Hydroxyacid Acyl CoA Synthetase  C60
   3 hydroxyhexanoic acid + ATP + Coenzyme A => (R)-Hydroxyhexanoyl-CoA + AMP + Diphosphate  (cytosol)

69. R hydroxy acyl CoA thioesterase  C60
   (R)-Hydroxyhexanoyl-CoA + H2O => 3 hydroxyhexanoic acid + Coenzyme A + H+  (cytosol)
   Genes: k141_22_83

70. R 3 Hydroxyacid Acyl CoA Synthetase  C80
   3 hydroxyoctanoic acid + ATP + Coenzyme A => (R)-Hydroxyoctanoyl-CoA + AMP + Diphosphate  (cytosol)

71. R hydroxy acyl CoA thioesterase  C80
   (R)-Hydroxyoctanoyl-CoA + H2O => 3 hydroxyoctanoic acid + Coenzyme A + H+  (cytosol)
   Genes: k141_22_83

72. R 3 Hydroxyacid Acyl CoA Synthetase  Acetylthio C40
   3 Hydroxy 4 acetylthiobutanoic acid + ATP + Coenzyme A => 3 Hydroxy 4 acetylthiobutanyl CoA + AMP + Diphosphate  (cytosol)

73. R hydroxy acetylthio acyl CoA thioesterase  Acetylthio C40
   3 Hydroxy 4 acetylthiobutanyl CoA + H2O => 3 Hydroxy 4 acetylthiobutanoic acid + Coenzyme A + H+  (cytosol)
   Genes: k141_22_83